One subsystem of blankName (saracardoso/Metabolic_Models), a genome-scale metabolic model of Homo sapiens: 8 reactions and 205 genes.

- [protein]-omega-N-(ADP-D-ribosyl)-L-arginine + H2O => [protein]-L-arginine + ADP-ribose in the cytosol. MAR07624 (EC 3.2.2.19), encoded by ADPRH. Closed in the default model.
- [protein]-L-arginine + H2O => [protein]-L-citrulline + NH4+ in the cytosol. MAR07622 (EC 3.5.3.15), encoded by PADI2 or PADI3 or PADI1 or PADI4 or PADI6. Closed in the default model.
- [protein]-L-citrulline + H2O => [protein] + citrulline in the cytosol. MAR09735, no gene assigned. Closed in the default model.
- [protein] + asparagine => [protein]-L-asparagine + H2O in the cytosol. MAR07282, no gene assigned.
- [protein] + arginine => [protein]-L-arginine + H2O in the cytosol. MAR07621, no gene assigned. Closed in the default model.
- H2O + N(omega)-(ADP-D-ribosyl)-L-arginine => ADP-ribose + arginine in the cytosol. MAR07626 (EC 3.2.2.19), encoded by ADPRH. Closed in the default model.
- [protein]-L-tyrosine + ATP => [protein]-tyrosine-phosphate + ADP + H+ in the cytosol. MAR07617 (EC 2.7.10.1, 2.7.10.2, 2.7.12.1, 2.7.12.2), encoded by (ERBB2 and EGFR) or (MAP2K2 and MAP2K1) or (PTK2B and EPHA1 and LCK) or (FLT4 and KDR) or FGR or MATK or DYRK4 or BTK or FYN or CLK1 or INSRR or MUSK or MAP2K3 or EPHA3 or ROS1 or STYK1 or TNK2 or LTK or ERBB3 or MAP2K4 or TIE1 or FGFR2 or FGFR3 or TESK2 or EPHA8 or TXK or MAP2K7 or FGFR1 or EPHA6 or TYRO3 or JAK2 or ABL1 or PTK6 or HCK or BMX or FLT1 or CSK or DYRK1B or TYK2 or JAK3 or MET or EPHB6 or TESK1 or MAP2K6 or FRK or PTK7 or TTK or CLK4 or ITK or PDGFRB or ZAP70 or EPHA4 or TEK or FLT3 or SRMS or DYRK2 or EPHB2 or PDGFRA or EPHA7 or TEC or BLK or MAP2K5 or IGF1R or NTRK3 or LMTK3 or EPHA2 or ABL2 or DYRK3 or EPHA5 or NTRK2 or FER or MERTK or EPHB1 or KIT or DYRK1A or FGFR4 or JAK1 or DDR2 or RYK or MST1R or LMTK2 or SYK or RET or AXL or SPRYD3 or PBK or ROR2 or PTK2 or ALK or INSR or PEAK1 or TNK1 or YES1 or CLK2 or ERBB4 or CLK3 or FES or CSF1R or EPHB3 or EPHA10 or ROR1 or EPHB4 or SRC or NTRK1 or DDR1 or INSL3 or LYN or PRAG1. Closed in the default model.
- [protein]-tyrosine-phosphate + H2O => [protein]-L-tyrosine + Pi in the cytosol. MAR07618 (EC 3.1.3.48), encoded by PTPRN or PTPRU or EYA2 or PTPN3 or PTPN21 or PTPN18 or PTPN23 or CDC14A or DUSP13B or PTPRH or PTPRC or CDC14B or DUSP12 or SSH1 or PTPN4 or MTMR3 or CDKN3 or CDC25B or EYA1 or PTPRS or PTPRZ1 or DUSP3 or PTPMT1 or PTPN5 or DUSP16 or PTPN6 or PTP4A1 or EYA4 or EPM2A or DUSP22 or DNAJC6 or DUSP1 or DUSP4 or PTPRB or PTPN12 or STYXL1 or DUSP9 or PTPRE or PTPRA or DUSP26 or PTPN22 or DUSP5 or DUSP6 or SSH2 or PTPRF or DUSP10 or ACP1 or PTPN7 or DUSP11 or PTPRG or PTPRJ or DUSP15 or PTPRO or PTPN14 or PTPRK or PTPRR or PTPRD or PTPRN2 or DUSP2 or PTPDC1 or EYA3 or CDC25C or DUSP23 or DUSP19 or PTPN13 or CDC25A or DUSP7 or DUSP18 or PTPN9 or FRMPD2 or SSH3 or PTPRM or PTPN2 or PTPN11 or PTP4A2 or PTP4A3 or DUSP8 or DUSP28 or DUSP29 or DUSP21 or PTPRT or PTPN1 or STYXL2 or CHMP4A or TPTE or DUSP14. Closed in the default model.

Subsystem: Protein modification